Glycerophospholipid metabolism in Odoribacter splanchnicus
Subsystem of 28118.0 (lanl/friendlyNets), a genome-scale metabolic model of Odoribacter splanchnicus. It holds 5 reactions and 4 genes.
The model file names no subsystems; reactions are grouped by the subsystem or pathway that their identifiers have in BiGG, VMH, KEGG or MetaCyc, so a group may be only a fragment of its pathway.

- Glycerophosphocholine + H2O -> Choline + H+ + Glycerol-3-phosphate in the cytosol. sn-Glycero-3-phosphocholine glycerophosphohydrolase (EC 3.1.4.2, 3.1.4.46), encoded by SNV45125.1.
- NADP + Glycerol-3-phosphate <-> NADPH + H+ + Glycerone-phosphate in the cytosol. sn-Glycerol-3-phosphate:NADP+ 2-oxidoreductase (EC 1.1.1.94), encoded by SNV34651.1.
- NAD + Glycerol-3-phosphate <-> NADH + H+ + Glycerone-phosphate in the cytosol. sn-Glycerol-3-phosphate:NAD+ 2-oxidoreductase (EC 1.1.1.8, 1.1.1.94), encoded by SNV34651.1.
- FAD + H+ + Glycerol-3-phosphate <-> Glycerone-phosphate + FADH2 in the cytosol. sn-Glycerol-3-phosphate:(acceptor) 2-oxidoreductase (EC 1.1.5.3, 1.1.99.5), encoded by SNV45070.1 or SNV45066.1.
- Glycerophosphoethanolamine + H2O -> Aminoethanol + H+ + Glycerol-3-phosphate in the cytosol. sn-Glycero-3-phosphoethanolamine glycerophosphohydrolase (EC 3.1.4.2, 3.1.4.46), encoded by SNV45125.1.